A KEGG organism pathway
Organism: Vibrio vulnificus CMCP6 (Prokaryotes > Bacteria > other Gammaproteobacteria > Vibrio)
Derived from the reference map by orthology, which does not show that the pathway is active here.

[Genes]
rpoB (VV1_1211): DNA-directed RNA polymerase, beta subunit [K03043; EC 2.7.7.6]
rpoC (VV1_1212): DNA-directed RNA polymerase, beta' subunit [K03046; EC 2.7.7.6]
rpoA (VV1_0736): DNA-directed RNA polymerase, alpha subunit [K03040; EC 2.7.7.6]
rpoZ (VV1_0851): DNA-directed RNA polymerase, omega subunit [K03060; EC 2.7.7.6]

This pathway is RNA polymerase - Vibrio vulnificus CMCP6.
KEGG pathway vvu03020
Class: Genetic Information Processing > Transcription
